One subsystem of ecoli_k12-draft (kshitijtandon/fisabio-gapseq-workshop), a genome-scale metabolic model of an organism or community that the file does not name: 6 reactions and 5 genes.

1. Sarcosine:oxygen oxidoreductase (demethylating), EC 1.5.3.1
   H2O + O2 + Sarcosine -> H2O2 + Glycine + Formaldehyde  (cytosol)
   Genes: NP_415577.1

2. 5,10-Methylenetetrahydrofolate:glycine hydroxymethyltransferase, EC 2.1.2.1
   H2O + Glycine + 5-10-Methylenetetrahydrofolate <-> L-Serine + Tetrahydrofolate  (cytosol)
   Genes: NP_417046.1

3. L-serine ammonia-lyase, EC 4.3.1.19, 4.2.1.16
   L-Serine -> Pyruvate + NH3  (cytosol)
   Genes: NP_417587.1 or YP_026204.1 or NP_418220.1

4. L-Serine hydro-lyase (deaminating), EC 4.3.1.17, 4.2.1.13
   L-Serine <-> H2O + Dehydroalanine  (cytosol)
   Genes: NP_417587.1 or YP_026204.1

5. 2-Aminoacrylate aminohydrolase, EC 4.3.1.17, 4.2.1.13
   H2O + Dehydroalanine -> Pyruvate + NH3  (cytosol)
   Genes: NP_417587.1 or YP_026204.1

6. 5,10-methylenetetrahydromethanopterin:glycine hydroxymethyltransferase, EC 2.1.2.1
   L-Serine + H4MPT -> H2O + Glycine + 5,10-Methylenetetrahydromethanopterin  (cytosol)
   Genes: NP_417046.1

Subsystem: glycine betaine degradation I